Phenylalanine metabolism in Clostridiales bacterium CIM:MAG 491 (metagenomic species pangenome msp_0725)
Subsystem of Gut microbiome atlas model msp_0725, a genome-scale metabolic model of Clostridiales bacterium CIM:MAG 491 (metagenomic species pangenome msp_0725). It holds 10 reactions.
The model file names no subsystems; reactions are grouped by the subsystem or pathway that their identifiers have in BiGG, VMH, KEGG or MetaCyc, so a group may be only a fragment of its pathway.

1. acetaldehyde:NAD+ oxidoreductase (CoA-acetylating) (rxn00171), EC 1.2.1.10
   NAD + CoA + Acetaldehyde → NADH + Acetyl-CoA + H+  (cytosol)

2. L-Phenylalanine:2-oxoglutarate aminotransferase (rxn00493), EC 2.6.1.1, 2.6.1.1, 2.6.1.9, 2.6.1.5, 2.6.1.57, 2.6.1.58, 2.6.1.9
   2-Oxoglutarate + L-Phenylalanine ⇌ L-Glutamate + Phenylpyruvate  (cytosol)

3. 4-hydroxy-2-oxopentanoate pyruvate-lyase (rxn00540), EC 4.1.3.39
   Pyruvate + Acetaldehyde ⇌ 4-Hydroxy-2-oxovalerate  (cytosol)

4. Succinyl-CoA:acetyl-CoA C-acyltransferase (rxn00598), EC 2.3.1.16, 2.3.1.174
   CoA + 3-Oxoadipyl-CoA → Acetyl-CoA + Succinyl-CoA  (cytosol)

5. N-Benzoylglycine amidohydrolase (rxn01037), EC 3.5.1.32
   H2O + Hippurate ⇌ Glycine + Benzoate  (cytosol)

6. Phenylpropanoate:NAD+ delta2-oxidoreductase (rxn01610), EC 1.3.1.31
   NADH + H+ + (E)-Cinnamate → NAD + Phenylpropanoate  (cytosol)

7. 3-phenylpropanoate,NADH:oxygen oxidoreductase (2,3-hydroxylating) (rxn04597), EC 1.14.12.19, 1.14.12.-
   NADH + O2 + H+ + Phenylpropanoate → NAD + cis-3-(3-carboxyethyl)-3,5-cyclohexadiene-1,2-diol  (cytosol)

8. Phenylacetate:CoA ligase (rxn01842), EC 6.2.1.30
   ATP + CoA + PACT → PPi + AMP + Phenylacetyl-CoA  (cytosol)

9. trans-Cinnamate,NADH:oxygen oxidoreductase (2,3-hydroxylating) (rxn04598), EC 1.14.12.19, 1.14.12.-
   NADH + O2 + H+ + (E)-Cinnamate → NAD + cis-3-(3-Carboxyethenyl)-3,5-cyclohexadiene-1,2-diol  (cytosol)

10. (S)-3-hydroxyacyl-CoA:NAD+ oxidoreductase (rxn04750), EC 1.1.1.35
   NADH + H+ + 3-Oxoadipyl-CoA → NAD + (3S)-3-Hydroxyadipyl-CoA  (cytosol)